mannitol degradation II in an organism or community that the file does not name
Subsystem of R_gnavus (DriesClose/Validation-PaRMMoSaHN), a genome-scale metabolic model of an organism or community that the file does not name. It holds 3 reactions and 1 gene.

1. mannitol:NAD+ 1-oxidoreductase, EC 1.1.1.255
   NAD + D-Mannitol ⇌ H+ + NADH + D-Mannose  (cytosol)
   Genes: BPNJPA_09860

2. mannitol:NAD+ 1-oxidoreductase, EC 1.1.1.255
   NAD + D-Mannitol ⇌ H+ + NADH + ALPHA-D-MANNOSE  (cytosol)
   Genes: BPNJPA_09860

3. mannitol:NAD+ 1-oxidoreductase, EC 1.1.1.255
   NAD + D-Mannitol ⇌ H+ + NADH + beta-D-Mannose  (cytosol)
   Genes: BPNJPA_09860